faecalibacterium_taiwanense (brovolia/bacmodel): L-glutamate degradation XI (reductive Stickland reaction)
Organism: Faecalibacterium taiwanense
11 reactions and 9 genes.

- H2O + L-Glutamate + NAD <-> H+ + 2-Oxoglutarate + NH3 + NADH in the cytosol. L-Glutamate:NAD+ oxidoreductase (deaminating) (EC 1.4.1.3), encoded by scaffold3_size318724_48.
- Propionate + Lactoyl-CoA <-> H+ + L-Lactate + Propionyl-CoA in the cytosol. lactoyl-CoA:propanoate CoA-transferase (EC 2.8.3.1, 2.8.3.8), encoded by scaffold5_size311984_112.
- Acetyl-CoA + Propionate <-> Acetate + Propionyl-CoA in the cytosol. Acetyl-CoA:propanoate CoA-transferase (EC 2.8.3.1, 2.8.3.8), encoded by scaffold5_size311984_112.
- Acetate + Butyryl-CoA <-> Acetyl-CoA + Butyrate in the cytosol. Butanoyl-CoA:acetate CoA-transferase (EC 2.8.3.8), encoded by scaffold5_size311984_112.
- Acetoacetyl-CoA + Acetate <-> Acetyl-CoA + Acetoacetate in the cytosol. Acetoacetyl-CoA:acetate CoA-transferase (EC 2.8.3.1, 2.8.3.8), encoded by scaffold2_size492260_284.
- Acetate + Lactoyl-CoA <-> H+ + L-Lactate + Acetyl-CoA in the cytosol. rxn03798 (EC 2.8.3.1, 2.8.3.8), encoded by scaffold5_size311984_112.
- H+ + Acetyl-CoA + 3-Hydroxy-5-oxohexanoate <-> Acetate + 3-Hydroxy-5-oxohexanoyl-CoA in the cytosol. 3-hydroxy-5-oxohexanoyl-CoA:acetate CoA-transferase (EC 2.8.3.1, 2.8.3.8), encoded by scaffold5_size311984_112.
- Acetate + Acyl-CoA -> H+ + Acetyl-CoA + Alkanate in the cytosol. Acyl-CoA:acetate CoA-transferase (EC 2.8.3.1, 2.8.3.8), encoded by scaffold5_size311984_112.
- Acetyl-CoA + Hexanoate <-> Acetate + Hexanoyl-CoA in the cytosol. Acetyl-CoA:hexanoate-CoA transferase (EC 2.8.3.1, 2.8.3.8), encoded by scaffold5_size311984_112.
- Glutaconyl-1-CoA -> CO2 + Crotonyl-CoA in the cytosol. Glutaconyl-1-CoA carboxy-lyase (EC 1.3.8.6), encoded by scaffold2_size492260_151 or scaffold3_size318724_37 or scaffold2_size492260_289 or scaffold6_size222276_116.
- 2 NADH + Crotonyl-CoA + 2 Oxidizedferredoxin -> 2 NAD + Butyryl-CoA + 2 Reducedferredoxin in the cytosol. Butyryl-CoA dehydrogenase (Etf complex) (EC 1.3.1.109), encoded by scaffold2_size492260_290 or scaffold2_size492260_291.

Genes: scaffold3_size318724_48, scaffold5_size311984_112, scaffold2_size492260_284, scaffold2_size492260_151, scaffold3_size318724_37, scaffold2_size492260_289, scaffold6_size222276_116, scaffold2_size492260_290, scaffold2_size492260_291